De Novo Triacylglycerol Biosynthesis TG(10:0/21:0/i-12:0) (SMP0108716, PW109758)

Organism: Bos taurus
Category: Metabolic

Summary
A triglyceride (TG, triacylglycerol, TAG, or triacylglyceride) is an ester derived from glycerol and three fatty acids. Triglycerides are the main constituents of body fat in humans and other animals, as well as vegetable fat. They are also present in the blood to enable the bidirectional transference of adipose fat and blood glucose from the liver, and are a major component of human skin oils (Wikipedia). De novo biosynthesis of triglycerides is also known as the phosphatidic acid pathway, and it is mainly associated with the liver and adipose tissue. All membrane-localized enzymes are coloured dark green in the image. First, dihydroxyacetone phosphate (or glycerone phosphate) from glycolysis is used by the cytosolic enzyme glycerol-3-phosphate dehydrogenase [NAD(+)] to synthesize sn-glycerol 3-phosphate. Second, the mitochondrial outer membrane enzyme glycerol-3-phosphate acyltransferase esterifies an acyl-group to the sn-1 position of sn-glycerol 3-phosphate to form 1-acyl-sn-glycerol 3-phosphate (lysophosphatidic acid or LPA). The next three steps are localized to the endoplasmic reticulum membrane. The enzyme 1-acyl-sn-glycerol-3-phosphate acyltransferase converts LPA into phosphatidic acid (1,2-diacyl-sn-glycerol 3-phosphate) by esterifying an acyl-group to the sn-2 position of the glycerol backbone. Next, magnesium-dependent phosphatidate phosphatase catalyzes the conversion of phosphatidic acid into diacylglycerol. Last, the enzyme diacylglycerol O-acyltransferase synthesizes triacylglycerol from diacylglycerol and a fatty acyl-CoA.

Steps
1. NADH + Dihydroxyacetone phosphate + Hydrogen Ion => NAD + Glycerol 3-phosphate; enzyme: Glycerol-3-phosphate dehydrogenase [NAD(+)], cytoplasmic (GPD1)
2. Decanoyl-CoA + Glycerol 3-phosphate => Coenzyme A + LPA(10:0/0:0); enzyme: Dihydroxyacetone phosphate acyltransferase (GNPAT)
3. Transport: LPA(10:0/0:0) [Mitochondrial Outer Membrane] => LPA(10:0/0:0) [Endoplasmic Reticulum Membrane]
4. Heneicosanoyl-CoA + LPA(10:0/0:0) => Coenzyme A + PA(10:0/21:0); enzyme: 1-acyl-sn-glycerol-3-phosphate acyltransferase alpha (AGPAT1)
5. Water + PA(10:0/21:0) => DG(10:0/21:0/0:0) + Phosphate; enzyme: Lipin 1 (LPIN1)
6. DG(10:0/21:0/0:0) + Isododecanoyl-CoA => Coenzyme A + TG(10:0/21:0/i-12:0); enzyme: Diacylglycerol O-acyltransferase 1 (DGAT1)

Linked pathways
Glycolysis via Dihydroxyacetone phosphate

Proteins
Glycerol-3-phosphate dehydrogenase [NAD(+)], cytoplasmic (GPD1, Q5EA88); Dihydroxyacetone phosphate acyltransferase (GNPAT, A4IF87); Lipin 1 (LPIN1, E1BPE8); Diacylglycerol O-acyltransferase 1 (DGAT1, Q8MK44); 1-acyl-sn-glycerol-3-phosphate acyltransferase alpha (AGPAT1, Q95JH2)

Metabolites
Coenzyme A; DG(10:0/21:0/0:0); Decanoyl-CoA; Dihydroxyacetone phosphate; Glycerol 3-phosphate; Heneicosanoyl-CoA; Hydrogen Ion; Isododecanoyl-CoA; LPA(10:0/0:0); NAD; NADH; PA(10:0/21:0); Phosphate; TG(10:0/21:0/i-12:0); Water